SRR9206220.asm1 (Gibbons-Lab/2021_microbiome_course_data): Transport, extracellular
Organism: an organism or community that the file does not name
42 reactions and 29 genes.
The model file names no subsystems; reactions are grouped by the subsystem or pathway that their identifiers have in BiGG, VMH, KEGG or MetaCyc, so a group may be only a fragment of its pathway.

reaction | equation | compartment | EC | gene rule | PMID
12PPDRte: Assumed Passive Diffusion into Extracellular Space | (R)-Propane-1,2-diol [cytosol] <=> (R)-Propane-1,2-diol [extracellular space] | several | - | - | -
ABTt: L arabinitol transport via passive diffusion | L Arabinitol [extracellular space] <=> L Arabinitol [cytosol] | several | - | - | -
ACALDt: Acetaldehyde reversible transport | Acetaldehyde [extracellular space] <=> Acetaldehyde [cytosol] | several | - | none (spontaneous) | -
ACGLUtd: Transport of N-Acetyl-L-Glutamate, Diffusion | N-Acetyl-L-glutamate [cytosol] <=> N-Acetyl-L-glutamate [extracellular space] | several | - | - | -
ALAt2r: L alanine reversible transport via proton symport | L-Alanine [extracellular space] + H+ [extracellular space] => L-Alanine [cytosol] + H+ [cytosol] | several | - | k141_1953_1 | -
ALAt4: Alanine-Sodium symporter | L-Alanine [extracellular space] + Sodium [extracellular space] => L-Alanine [cytosol] + Sodium [cytosol] | several | - | k141_129_3 or k141_1953_1 | -
ARAB_Dt: D arabinose reversible transport | D Arabinose [extracellular space] <=> D Arabinose [cytosol] | several | - | - | -
ASNt4: L-asparagine transport in via sodium symport | L-Asparagine [extracellular space] + Sodium [extracellular space] => L-Asparagine [cytosol] + Sodium [cytosol] | several | - | k141_129_3 | -
BZt: Benzoate transport (diffusion) | Benzoate [extracellular space] <=> Benzoate [cytosol] | several | - | none (spontaneous) | -
CAATPS | ATP [cytosol] + 2 Calcium [cytosol] + H2O [cytosol] => ADP [cytosol] + 2 Calcium [extracellular space] + H+ [extracellular space] + Phosphate [cytosol] | several | - | k141_1695_14 or k141_2600_1 | -
CO2t: CO2 transporter via diffusion | CO2 [extracellular space] <=> CO2 [cytosol] | several | - | none (spontaneous) | -
DRIBabc: Deoxyribose transport via ABC system | ATP [cytosol] + Deoxyribose [extracellular space] + H2O [cytosol] => ADP [cytosol] + Deoxyribose [cytosol] + H+ [cytosol] + Phosphate [cytosol] | several | - | k141_411_4 | -
D_LACt2: D lactate transport via proton symport | H+ [extracellular space] + D-Lactate [extracellular space] => H+ [cytosol] + D-Lactate [cytosol] | several | - | k141_1589_6 | -
FE2t: Iron  II  transport | Fe2+ [extracellular space] => Fe2+ [cytosol] | several | - | k141_1556_2 or k141_1628_2 or k141_2175_1 or k141_847_5 | -
GCALDt: Glycoaldehydye reversible transport | Glycolaldehyde [extracellular space] <=> Glycolaldehyde [cytosol] | several | - | - | -
GLCt2: D-glucose transport in via proton symport | D-Glucose [extracellular space] + H+ [extracellular space] => D-Glucose [cytosol] + H+ [cytosol] | several | - | k141_74_1 or k141_786_2 | -
GLYALDt: Glyceraldehyde facilitated diffusion | D-Glyceraldehyde [extracellular space] <=> D-Glyceraldehyde [cytosol] | several | - | k141_357_7 | -
GLYCLTt: Glycolate transport via diffusion | Glycolate [extracellular space] <=> Glycolate [cytosol] | several | - | - | -
GLYCLTt2r: Glycolate transport via proton symport, reversible | Glycolate [extracellular space] + H+ [extracellular space] => Glycolate [cytosol] + H+ [cytosol] | several | - | k141_1589_6 | -
GLYCt: Glycerol transport via channel | Glycerol [cytosol] <=> Glycerol [extracellular space] | several | - | k141_357_7 | -
GLYt2r: Glycine reversible transport via proton symport | Glycine [extracellular space] + H+ [extracellular space] => Glycine [cytosol] + H+ [cytosol] | several | - | k141_1953_1 | -
GLYt4: Glycine transport via sodium symport | Glycine [extracellular space] + Sodium [extracellular space] => Glycine [cytosol] + Sodium [cytosol] | several | - | k141_129_3 | -
GTHOXti: Oxidized glutathione irreversible uniport | Oxidized glutathione [extracellular space] => Oxidized glutathione [cytosol] | several | - | k141_411_4 | -
GTHRDt2: Glutathione transport | Reduced glutathione [cytosol] => Reduced glutathione [extracellular space] | several | - | k141_411_4 | -
GUAt: Guanine transport | Guanine [extracellular space] <=> Guanine [cytosol] | several | - | k141_975_2 | -
H2Ot: H2O transport via diffusion | H2O [extracellular space] <=> H2O [cytosol] | several | - | k141_1453_4 or k141_357_7 or k141_786_2 (can also be spontaneous) | -
HMR_9638: HMR 9638 | 4-Aminobutanal [cytosol] <=> 4-Aminobutanal [extracellular space] | several | - | - | -
L_LACt2r: L lactate reversible transport via proton symport | H+ [extracellular space] + L-Lactate [extracellular space] => H+ [cytosol] + L-Lactate [cytosol] | several | - | k141_1589_6 | -
MANt2: D mannose transport in via proton symport | H+ [extracellular space] + D-Mannose [extracellular space] => H+ [cytosol] + D-Mannose [cytosol] | several | - | k141_2252_2 or k141_2498_1 or k141_439_2 or k141_493_1 | -
NAt: Sodium transport (uniport) | Sodium [extracellular space] => Sodium [cytosol] | several | - | k141_786_2 | -
NAt3_1: Sodium proton antiporter  HNA is 11 | H+ [extracellular space] + Sodium [cytosol] => H+ [cytosol] + Sodium [extracellular space] | several | - | k141_1999_1 or k141_2372_1 or k141_302_2 | -
NH4t: Ammonia reversible transport | Ammonium [extracellular space] <=> Ammonium [cytosol] | several | - | k141_736_2 | -
OCDCEAt: Octadecenoate  n C181  transport in via uniport | Octadecenoate (n-C18:1) [extracellular space] <=> Octadecenoate (n-C18:1) [cytosol] | several | - | - | -
PHEMEt: Heme transport | Protoheme [extracellular space] <=> Protoheme [cytosol] | several | - | - | -
PIt2r: Phosphate reversible transport via symport | H+ [extracellular space] + Phosphate [extracellular space] => H+ [cytosol] + Phosphate [cytosol] | several | - | k141_190_1 or k141_434_1 | -
PROt2r: L proline reversible transport via proton symport | H+ [extracellular space] + L-Proline [extracellular space] => H+ [cytosol] + L-Proline [cytosol] | several | - | k141_1477_1 | -
SPMDt3i: Spermidine transport in via proton antiport | H+ [extracellular space] + Spermidine [cytosol] => H+ [cytosol] + Spermidine [extracellular space] | several | - | - | -
SUCCt2r: Succinate transport via proton symport | H+ [extracellular space] + Succinate [extracellular space] => H+ [cytosol] + Succinate [cytosol] | several | - | k141_1021_1 | -
THYMt: Thymine reversible transport via facilated diffusion | Thymine [extracellular space] <=> Thymine [cytosol] | several | - | k141_975_2 | -
URAt: Uracil transport via facilated diffusion | Uracil [extracellular space] <=> Uracil [cytosol] | several | - | k141_2040_2 or k141_975_2 | -
UREAt: Urea transport via facilitate diffusion | Urea [extracellular space] <=> Urea [cytosol] | several | - | k141_357_7 or k141_786_2 | -
XYLt: D xylose reversible transport | D-Xylose [extracellular space] <=> D-Xylose [cytosol] | several | - | k141_2661_7 | -

Genes: k141_1953_1, k141_129_3, k141_1695_14, k141_2600_1, k141_411_4, k141_1589_6, k141_1556_2, k141_1628_2, k141_2175_1, k141_847_5, k141_74_1, k141_786_2, k141_357_7, k141_975_2, k141_1453_4, k141_2252_2, k141_2498_1, k141_439_2, k141_493_1, k141_1999_1, k141_2372_1, k141_302_2, k141_736_2, k141_190_1, k141_434_1, k141_1477_1, k141_1021_1, k141_2040_2, k141_2661_7